One subsystem of Model Exported from COBRA Toolbox (emilpaulitz/PCM), a genome-scale metabolic model of an organism or community that the file does not name: 5 reactions and 1 gene.

reaction | equation | compartment | EC | gene rule | PMID
L-Valine:2-oxoglutarate aminotransferase | alpha-Ketoglutarate, 2-Oxoglutarate + L-Valine => Glutamate + 3-Methyl-2-oxobutanoate | chloroplast | 2.6.1.42 | ATN13_3G45390 | -
L-Valine:2-oxoglutarate aminotransferase (reversible) | Glutamate + 3-Methyl-2-oxobutanoate => alpha-Ketoglutarate, 2-Oxoglutarate + L-Valine | chloroplast | 2.6.1.42 | ATN13_3G45390 | -
(S)-3-hydroxyisobutyryl-CoA hydro-lyase | H2O, water + 2-Methylprop-2-enoyl-CoA => (S)-3-Hydroxyisobutyryl-CoA | chloroplast | - | - | -
(S)-3-hydroxyisobutyryl-CoA hydro-lyase (reversible) | (S)-3-Hydroxyisobutyryl-CoA => H2O, water + 2-Methylprop-2-enoyl-CoA | chloroplast | - | - | -
(S)-3-hydroxyisobutyryl-CoA hydrolase | H2O, water + (S)-3-Hydroxyisobutyryl-CoA => 4 H+, proton + (S)-3-Hydroxyisobutyrate + CoA | chloroplast | - | - | -

Subsystem: MetaCyc:L-valine degradation I